Reactions with no subsystem in an organism or community that the file does not name (part 1 of 2)
Subsystem of BF (cumbof/muODE), a genome-scale metabolic model of an organism or community that the file does not name. It holds 376 reactions and 85 genes.

1. D-Glucose-ABC transport, EC 7.5.2.-
   H2O [cytosol] + ATP [cytosol] + D-Glucose [extracellular space] => H+ [cytosol] + ADP [cytosol] + Phosphate [cytosol] + D-Glucose [cytosol]
   Genes: CR626927_1_2674

2. D-glucose:NADP+ 1-oxidoreductase, EC 1.1.1.119, 1.1.1.360
   NADP + D-Glucose => H+ + NADPH + Gluconolactone  (cytosol)

3. gluconolactonase, EC 3.1.1.17
   H2O [cytosol] + Gluconolactone [cytosol] => GLCN [cytosol] + H+ [extracellular space]

4. D-gluconate hydro-lyase (2-dehydro-3-deoxy-D-gluconate-forming), EC 4.2.1.140, 4.2.1.39
   GLCN => H2O + 2-keto-3-deoxygluconate  (cytosol)

5. ATP:D-Gluconate 6-phosphotransferase, EC 2.7.1.12
   ATP + GLCN => H+ + ADP + 6-Phospho-D-gluconate  (cytosol)

6. D-gluconate transport via proton symport, reversible
   H+ [extracellular space] + GLCN [extracellular space] <=> H+ [cytosol] + GLCN [cytosol]

7. ABC-type manganese permease complex, EC 3.6.3.35, 3.A.1.15.-, 7.2.2.c
   H2O [cytosol] + ATP [cytosol] + Mn2+ [extracellular space] => H+ [cytosol] + ADP [cytosol] + Phosphate [cytosol] + Mn2+ [cytosol]
   Genes: CR626927_1_159 or CR626927_1_4079

8. manganese transport in via proton antiport, EC 2.A.55.-.-
   2 H+ [cytosol] + Mn2+ [extracellular space] <=> Mn2+ [cytosol] + 2 H+ [extracellular space]

9. Bacterial Gram-negative biomass reaction
   34.9229 H2O + 0.00338811 TPP + 40.1655 ATP + 0.00338811 NAD + 0.00729445 Fe2+ + 0.00729445 fe3 + 0.00338811 GSH + 0.00338811 NADP + 0.00338811 CoA + 0.136423 UTP + 0.00338811 FAD + 0.145888 L-Methionine + 0.00338811 S-Adenosyl-L-methionine + 0.249808 L-Glutamate + 0.249808 L-Glutamine + 0.00338811 Pyridoxal phosphate + 0.203372 GTP + 0.228824 L-Aspartate + 0.487625 L-Alanine + 0.581552 Glycine + 0.325749 L-Lysine + 0.228824 L-Asparagine + 0.00729445 Sulfate + 0.00338811 Riboflavin + 0.280784 L-Arginine + 0.126318 CTP + 0.204842 L-Serine + 0.0539585 L-Tryptophan + 0.175865 L-Phenylalanine + 0.130899 L-Tyrosine + 0.240815 L-Threonine + 0.0869331 L-Cysteine + 0.00338811 Tetrahydrofolate + 0.00338811 10-Formyltetrahydrofolate + 0.00338811 5-Methyltetrahydrofolate + 0.427671 L-Leucine + 0.0246833 dATP + 0.00338811 Putrescine + 0.0899308 L-Histidine + 0.401691 L-Valine + 0.0254861 dCTP + 0.0254861 dGTP + 0.0246833 TTP + 0.275788 L-Isoleucine + 0.00729445 Co2+ + 0.013799 Bactoprenyl diphosphate + 0.00338811 Heme + 0.00729445 Mn2+ + 0.00729445 Zn2+ + 0.209839 L-Proline + 0.00338811 Spermidine + 0.00338811 ACP + 0.00729445 Ca2+ + 0.00729445 Cu2+ + 0.00729445 K+ + 0.00338811 Menaquinone 8 + 0.00338811 2-Demethylmenaquinone 8 + 0.00729445 Mg + 0.0104044 phosphatidylethanolamine dioctadecanoyl + 0.0104044 Diisoheptadecanoylphosphatidylethanolamine + 0.0104044 Dianteisoheptadecanoylphosphatidylethanolamine + 0.00729445 Cl- + 0.00338811 Calomide + 0.00338811 Siroheme + 0.0104044 Phosphatidylglycerol dioctadecanoyl + 0.0104044 Stearoylcardiolipin (B. subtilis) + 0.0104044 Diisoheptadecanoylphosphatidylglycerol + 0.0104044 Isoheptadecanoylcardiolipin (B. subtilis) + 0.0104044 Dianteisoheptadecanoylphosphatidylglycerol + 0.0104044 Anteisoheptadecanoylcardiolipin (B. subtilis) + 0.013799 core oligosaccharide lipid A + 0.013799 Peptidoglycan polymer (n subunits) => 40 H+ + 40 ADP + 39.9927 Phosphate + 0.731928 PPi + 0.00338811 Dimethylbenzimidazole + 0.00338811 apo-ACP + 0.00338811 Cobinamide + 0.013799 Peptidoglycan polymer (n-1 subunits) + Biomass  (cytosol)

10. ATP:cobinamide Cobeta-adenosyltransferase, EC 2.5.1.17
   ATP + Cobinamide <=> Triphosphate + Adenosyl cobinamide  (cytosol)

11. ATP:cob(I)yrinic acid-a,c-diamide Cobeta-adenosyltransferase, EC 2.5.1.17
   ATP + Cob(I)yrinate diamide <=> Triphosphate + Adenosyl cobyrinate diamide  (cytosol)

12. Adenosyl cobinamide kinase, EC 2.7.1.156
   ATP + Adenosyl cobinamide => H+ + ADP + Adenosyl cobinamide phosphate  (cytosol)

13. Adenosyl cobinamide phosphate guanyltransferase, EC 2.7.7.62
   GTP + Adenosyl cobinamide phosphate <=> PPi + Adenosylcobinamide-GDP  (cytosol)

14. Adenosylcobalamin 5'-phosphate synthase, EC 2.7.8.26
   alpha-Ribazole + Adenosylcobinamide-GDP <=> H+ + GMP + Calomide  (cytosol)

15. CoA:apo-[acyl-carrier-protein] pantetheinephosphotransferase, EC 2.7.8.7
   CoA + apo-ACP <=> H+ + Adenosine 3-5-bisphosphate + ACP  (cytosol)

16. Adenosine 3',5'-bisphosphate 3'-phosphohydrolase, EC 3.1.3.7
   H2O + Adenosine 3-5-bisphosphate => Phosphate + AMP  (cytosol)

17. Peptidoglycan subunit synthesis
   Undecaprenyl-diphospho-N-acetylmuramoyl--N-acetylglucosamine-L-ala-D-glu-meso-2-6-diaminopimeloyl-D-ala-D-ala + Peptidoglycan polymer (n-1 subunits) <=> Bactoprenyl diphosphate + Peptidoglycan polymer (n subunits)  (cytosol)

18. sulfate-transporting ATPase, EC 3.6.3.25
   H2O [cytosol] + ATP [cytosol] + Sulfate [extracellular space] => H+ [cytosol] + ADP [cytosol] + Phosphate [cytosol] + Sulfate [cytosol]

19. sulfate transport in via proton symport, EC 2.A.53.-.-
   Sulfate [extracellular space] + 2 H+ [extracellular space] <=> 2 H+ [cytosol] + Sulfate [cytosol]
   Genes: CR626927_1_1297 or CR626927_1_1574

20. sulfate transport via sodium symport
   Sulfate [extracellular space] + 2 Na+ [extracellular space] <=> Sulfate [cytosol] + 2 Na+ [cytosol]
   Genes: CR626927_1_1297 or CR626927_1_1574

21. choline transport via ABC system
   H2O [cytosol] + ATP [cytosol] + Choline [extracellular space] => H+ [cytosol] + ADP [cytosol] + Phosphate [cytosol] + Choline [cytosol]
   Genes: CR626927_1_3101 or CR626927_1_3102

22. ATP phosphohydrolase (polar-amino-acid-importing), EC 3.6.3.21
   H2O [cytosol] + ATP [cytosol] + L-Histidine [extracellular space] => H+ [cytosol] + ADP [cytosol] + Phosphate [cytosol] + L-Histidine [cytosol]
   Genes: CR626927_1_3101 or CR626927_1_3102

23. HISt2
   L-Histidine [extracellular space] + H+ [extracellular space] <=> H+ [cytosol] + L-Histidine [cytosol]

24. nonpolar-amino-acid-transporting ATPase, EC 3.6.3.22
   H2O [cytosol] + ATP [cytosol] + L-Proline [extracellular space] => H+ [cytosol] + ADP [cytosol] + Phosphate [cytosol] + L-Proline [cytosol]
   Genes: CR626927_1_3101 or CR626927_1_3102

25. Na+/Proline-L symporter
   L-Proline [extracellular space] + Na+ [extracellular space] <=> L-Proline [cytosol] + Na+ [cytosol]

26. thiosulfate transport via ABC system, EC 3.6.3.25, 7.3.2.d
   H2O [cytosol] + ATP [cytosol] + H2S2O3 [extracellular space] => H+ [cytosol] + ADP [cytosol] + Phosphate [cytosol] + H2S2O3 [cytosol]

27. Glycine betaine transport via ABC system, EC 3.A.1.12.-
   H2O [cytosol] + ATP [cytosol] + BET [extracellular space] => H+ [cytosol] + ADP [cytosol] + Phosphate [cytosol] + BET [cytosol]
   Genes: CR626927_1_3102

28. ATP phosphohydrolase (ferric-ion-transporting), EC 3.6.3.30, 7.2.2.e
   H2O [cytosol] + ATP [cytosol] + fe3 [extracellular space] => H+ [cytosol] + ADP [cytosol] + Phosphate [cytosol] + fe3 [cytosol]
   Genes: CR626927_1_1995 or CR626927_1_23 or CR626927_1_2551 or CR626927_1_3795

29. Uracil permease, EC 2.A.40.-.-
   H+ [extracellular space] + Uracil [extracellular space] <=> H+ [cytosol] + Uracil [cytosol]
   Genes: CR626927_1_2111

30. transport of uracil [extraorganism-cytosol](secondary symport)
   H+ [extracellular space] + Uracil [periplasm] <=> H+ [cytosol] + Uracil [cytosol]
   Genes: CR626927_1_2111

31. Transport of cytidine, extracellular
   H+ [extracellular space] + Cytidine [extracellular space] <=> H+ [cytosol] + Cytidine [cytosol]
   Genes: CR626927_1_901

32. cytidine transport in via sodium symport
   Cytidine [extracellular space] + Na+ [extracellular space] <=> Cytidine [cytosol] + Na+ [cytosol]
   Genes: CR626927_1_901

33. Transport of thymidine, extracellular
   H+ [extracellular space] + Thymidine [extracellular space] <=> H+ [cytosol] + Thymidine [cytosol]
   Genes: CR626927_1_901

34. thymidine transport in via sodium symport
   Thymidine [extracellular space] + Na+ [extracellular space] <=> Thymidine [cytosol] + Na+ [cytosol]
   Genes: CR626927_1_901

35. transport of thymidine [extraorganism-cytosol](secondary symport)
   H+ [extracellular space] + Thymidine [periplasm] <=> H+ [cytosol] + Thymidine [cytosol]
   Genes: CR626927_1_901

36. Xanthine ion-coupled transport, EC 2.A.40.-.-
   H+ [extracellular space] + XAN [extracellular space] <=> H+ [cytosol] + XAN [cytosol]

37. transport of xanthine [extraorganism-cytosol](secondary symport)
   H+ [extracellular space] + XAN [periplasm] <=> H+ [cytosol] + XAN [cytosol]

38. Guanosine ion-coupled transport
   H+ [extracellular space] + Guanosine [extracellular space] <=> H+ [cytosol] + Guanosine [cytosol]
   Genes: CR626927_1_901

39. transport of guanosine [extraorganism-cytosol](secondary symport)
   H+ [extracellular space] + Guanosine [periplasm] <=> H+ [cytosol] + Guanosine [cytosol]
   Genes: CR626927_1_901

40. Na+/malate symporter
   L-Malate [extracellular space] + 2 Na+ [extracellular space] <=> L-Malate [cytosol] + 2 Na+ [cytosol]
   Genes: CR626927_1_1269 or CR626927_1_3963

41. Maltose permease MAL31, EC 2.A.56.-.-
   2 H+ [extracellular space] + L-Malate [extracellular space] <=> 2 H+ [cytosol] + L-Malate [cytosol]
   Genes: CR626927_1_1269 or CR626927_1_3963

42. transport of malate [extraorganism-cytosol](secondary symport) TDT family
   H+ [extracellular space] + L-Malate [periplasm] <=> H+ [cytosol] + L-Malate [cytosol]
   Genes: CR626927_1_1269 or CR626927_1_3963

43. phosphate Na+ symporter
   Phosphate [extracellular space] + 2 Na+ [extracellular space] <=> Phosphate [cytosol] + 2 Na+ [cytosol]
   Genes: CR626927_1_3444 or CR626927_1_4082

44. Alanine-Sodium symporter
   Na+ [extracellular space] + L-Alanine [extracellular space] <=> L-Alanine [cytosol] + Na+ [cytosol]
   Genes: CR626927_1_3315

45. L-alanine transport in via proton symport
   H+ [extracellular space] + L-Alanine [extracellular space] <=> H+ [cytosol] + L-Alanine [cytosol]
   Genes: CR626927_1_3315

46. L-Alanine:3-oxopropanoate aminotransferase, EC 2.6.1.18
   L-Alanine + 3-Oxo-2-methylpropanoate <=> Pyruvate + L-3-Amino-isobutyrate  (cytosol)

47. L-Alanine:3-oxopropanoate aminotransferase, EC 2.6.1.18
   L-Alanine + 3-Oxopropanoate <=> Pyruvate + beta-Alanine  (cytosol)

48. taurine:pyruvate aminotransferase, EC 2.6.1.77
   Pyruvate + Taurine <=> L-Alanine + Sulfoacetaldehyde  (cytosol)

49. putrescine:pyruvate aminotransferase, EC 2.6.1.113
   Pyruvate + Putrescine <=> L-Alanine + 4-Aminobutanal  (cytosol)

50. acetyl-phosphate:sulfite S-acetyltransferase (acyl-phosphate hydrolysing, 2-oxoethyl-forming), EC 2.3.3.15
   Phosphate + Sulfoacetaldehyde => Acetylphosphate + Sulfite  (cytosol)

51. 2-dehydro-3-deoxy-D-pentonate glycolaldehyde-lyase (pyruvate-forming), EC 4.1.2.28
   2-Dehydro-3-deoxy-D-xylonate <=> Pyruvate + Glycolaldehyde  (cytosol)

52. L-3-Amino-isobutanoate:2-oxoglutarate aminotransferase, EC 2.6.1.22
   2-Oxoglutarate + L-3-Amino-isobutyrate <=> L-Glutamate + 3-Oxo-2-methylpropanoate  (cytosol)

53. GLUt2
   H+ [extracellular space] + L-Glutamate [extracellular space] <=> H+ [cytosol] + L-Glutamate [cytosol]
   Genes: CR626927_1_2196 or CR626927_1_462

54. Na+/glutamate symport
   Na+ [extracellular space] + L-Glutamate [extracellular space] <=> L-Glutamate [cytosol] + Na+ [cytosol]
   Genes: CR626927_1_2196 or CR626927_1_462

55. L-Glutamate:L-cysteine gamma-ligase (ADP-forming), EC 6.3.2.2
   ATP + L-Glutamate + L-Cysteine => H+ + ADP + Phosphate + gamma-Glutamylcysteine  (cytosol)

56. gamma-L-Glutamyl-L-cysteine:glycine ligase (ADP-forming), EC 6.3.2.3
   ATP + Glycine + gamma-Glutamylcysteine => H+ + ADP + Phosphate + GSH  (cytosol)

57. L-glutamine:D-fructose-6-phosphate isomerase (deaminating), EC 2.6.1.16
   L-Glutamine + D-fructose-6-phosphate <=> L-Glutamate + D-Glucosamine phosphate  (cytosol)

58. D-Glucosamine 1-phosphate 1,6-phosphomutase, EC 5.4.2.10
   D-Glucosamine1-phosphate <=> D-Glucosamine phosphate  (cytosol)

59. Aspartate-H+ symport
   H+ [extracellular space] + L-Aspartate [extracellular space] <=> H+ [cytosol] + L-Aspartate [cytosol]
   Genes: CR626927_1_1365 or CR626927_1_21 or CR626927_1_3963

60. L-valine transport in via sodium symport
   Na+ [extracellular space] + L-Valine [extracellular space] <=> L-Valine [cytosol] + Na+ [cytosol]

61. L-valine transport in via proton symport
   H+ [extracellular space] + L-Valine [extracellular space] <=> H+ [cytosol] + L-Valine [cytosol]

62. Inorganic phosphate transporter, EC 2.A.20.-.-
   Phosphate [extracellular space] + 2 H+ [extracellular space] <=> 2 H+ [cytosol] + Phosphate [cytosol]
   Genes: CR626927_1_3444 or CR626927_1_4082

63. INSt2r
   H+ [extracellular space] + Inosine [extracellular space] <=> H+ [cytosol] + Inosine [cytosol]
   Genes: CR626927_1_901

64. transport of inosine [extraorganism-cytosol](secondary symport)
   H+ [extracellular space] + Inosine [periplasm] <=> H+ [cytosol] + Inosine [cytosol]
   Genes: CR626927_1_901

65. Inosine ribohydrolase, EC 3.2.2.1
   H2O + Inosine <=> HYXN + beta-D-Ribofuranose  (cytosol)

66. ADNt2r
   H+ [extracellular space] + Adenosine [extracellular space] <=> H+ [cytosol] + Adenosine [cytosol]
   Genes: CR626927_1_901

67. transport of adenosine [extraorganism-cytosol](secondary symport)
   H+ [extracellular space] + Adenosine [periplasm] <=> H+ [cytosol] + Adenosine [cytosol]
   Genes: CR626927_1_901

68. glycolate transport via proton symport, reversible
   H+ [extracellular space] + Glycolate [extracellular space] <=> H+ [cytosol] + Glycolate [cytosol]
   Genes: CR626927_1_1523

69. glycolate transport via sodium symport (periplasm)
   Na+ [extracellular space] + Glycolate [extracellular space] <=> Glycolate [cytosol] + Na+ [cytosol]
   Genes: CR626927_1_1523

70. transport of glycolate [extraorganism-cytosol](secondary symport)
   H+ [extracellular space] + Glycolate [periplasm] <=> H+ [cytosol] + Glycolate [cytosol]
   Genes: CR626927_1_1523

71. Glycolate:NADP+ oxidoreductase, EC 1.1.1.26
   NADP + Glycolate <=> H+ + Glyoxalate + NADPH  (cytosol)

72. L-Serine:glyoxylate aminotransferase, EC 2.6.1.45
   Glyoxalate + L-Serine <=> Glycine + Hydroxypyruvate  (cytosol)

73. glycine transport in/out via proton symport, EC 2.A.3.1.-
   H+ [extracellular space] + Glycine [extracellular space] <=> H+ [cytosol] + Glycine [cytosol]
   Genes: CR626927_1_2279 or CR626927_1_3315 or CR626927_1_4114 or CR626927_1_4251 or CR626927_1_817

74. glycine transport in via sodium symport (periplasm)
   Na+ [extracellular space] + Glycine [extracellular space] <=> Glycine [cytosol] + Na+ [cytosol]
   Genes: CR626927_1_2279 or CR626927_1_3315 or CR626927_1_4114 or CR626927_1_4251 or CR626927_1_817

75. Succinyl-CoA:glycine C-succinyl-transferase(decarboxylating), EC 2.3.1.37
   H+ + Glycine + Succinyl-CoA => CO2 + CoA + 5-Aminolevulinate  (cytosol)

76. 5-aminolevulinate hydro-lyase (adding 5-aminolevulinate and cyclizing; porphobilinogen-forming), EC 4.2.1.24
   2 5-Aminolevulinate => H+ + 2 H2O + Porphobilinogen  (cytosol)

77. porphobilinogen:(4-[2-carboxyethyl]-3-[carboxymethyl]pyrrol-2-yl)methyltransferase (hydrolysing), EC 2.5.1.61
   H2O + 4 Porphobilinogen => 4 NH3 + Hydroxymethylbilane  (cytosol)

78. Hydroxymethylbilane hydro-lyase(cyclizing), EC 4.2.1.75
   Hydroxymethylbilane <=> H2O + UroporphyrinogenIII  (cytosol)

79. S-Adenosyl-L-methionine:uroporphyrin-III C-methyltransferase, EC 2.1.1.107
   2 S-Adenosyl-L-methionine + UroporphyrinogenIII <=> H+ + 2 S-Adenosyl-homocysteine + Precorrin 2  (cytosol)

80. sirohydrochlorin dehydrogenase
   NADP + Precorrin 2 <=> 2 H+ + NADPH + Sirohydrochlorin  (cytosol)

81. S-Adenosyl-L-methionine:uroporphyrin-III C-methyltransferase, EC 4.99.1.4
   Fe2+ + Sirohydrochlorin => 2 H+ + Siroheme  (cytosol)

82. Cobaltochelatase, EC 4.99.1.3
   Co2+ + Precorrin 2 => 3 H+ + Cobalt-precorrin 2  (cytosol)

83. Uroporphyrinogen-III carboxy-lyase, EC 4.1.1.37
   4 H+ + UroporphyrinogenIII => 4 CO2 + CoproporphyrinogenIII  (cytosol)

84. sulfide-dependent adenosine diphosphate thiazole synthase, EC 2.4.2.59
   NAD + Glycine + H2S => H+ + 3 H2O + Nicotinamide + 2-carboxylate-4-methyl-5-beta-(ethyl adenosine 5-diphosphate) thiazole  (cytosol)

85. nicotinamide-D-ribonucleotide:diphosphate phospho-alpha-D-ribosyltransferase, EC 2.4.2.12
   PRPP + Nicotinamide => Nicotinamide ribonucleotide + PPi  (cytosol)

86. RXNQT-4301
   H2O + 2-carboxylate-4-methyl-5-beta-(ethyl adenosine 5-diphosphate) thiazole => CO2 + H+ + AMP + 4-Methyl-5--2-phosphoethyl-thiazole  (cytosol)

87. N-Acetyl-D-glucosamine transport via PEP:Pyr PTS
   Phosphoenolpyruvate [cytosol] + N-Acetyl-D-glucosamine [extracellular space] => Pyruvate [cytosol] + N-Acetyl-D-glucosamine 6-phosphate [cytosol]
   Genes: CR626927_1_884

88. N-acetylneuraminate proton symport
   H+ [extracellular space] + Neu5Ac [extracellular space] <=> H+ [cytosol] + Neu5Ac [cytosol]
   Genes: CR626927_1_1618 or CR626927_1_3645 or CR626927_1_3981

89. acetate reversible transport via proton symport, EC 2.A.1.13.-
   H+ [extracellular space] + Acetate [extracellular space] <=> H+ [cytosol] + Acetate [cytosol]
   Genes: CR626927_1_145 or CR626927_1_2061 or CR626927_1_2404 or CR626927_1_2877 or CR626927_1_2915 or CR626927_1_3284 or CR626927_1_3451 or CR626927_1_3598 or CR626927_1_3784 or CR626927_1_3889 or CR626927_1_578

90. Na+/Acetate symport (periplasm)
   Na+ [extracellular space] + Acetate [extracellular space] <=> Acetate [cytosol] + Na+ [cytosol]
   Genes: CR626927_1_145 or CR626927_1_2061 or CR626927_1_2404 or CR626927_1_2877 or CR626927_1_2915 or CR626927_1_3284 or CR626927_1_3451 or CR626927_1_3598 or CR626927_1_3784 or CR626927_1_3889 or CR626927_1_578

91. iron (II) transport via ABC system
   H2O [cytosol] + ATP [cytosol] + Fe2+ [extracellular space] => H+ [cytosol] + ADP [cytosol] + Phosphate [cytosol] + Fe2+ [cytosol]
   Genes: CR626927_1_1995 or CR626927_1_23 or CR626927_1_2551 or CR626927_1_3795

92. protoheme ferro-lyase (protoporphyrin-forming), EC 4.98.1.1
   Fe2+ + Protoporphyrin <=> 2 H+ + Heme  (cytosol)

93. heme-transporting ATPase, EC 3.6.3.41
   H2O [cytosol] + ATP [cytosol] + Heme [cytosol] => H+ [cytosol] + ADP [cytosol] + Phosphate [cytosol] + Heme [extracellular space]
   Genes: CR626927_1_12

94. Heme transport via ABC system
   H2O [cytosol] + ATP [cytosol] + Heme [extracellular space] => H+ [cytosol] + ADP [cytosol] + Phosphate [cytosol] + Heme [cytosol]
   Genes: CR626927_1_12

95. Transport of Fe2+
   H+ [extracellular space] + Fe2+ [extracellular space] <=> H+ [cytosol] + Fe2+ [cytosol]

96. Proline-specific permease
   H+ [extracellular space] + GABA [extracellular space] <=> H+ [cytosol] + GABA [cytosol]
   Genes: CR626927_1_462

97. transport of 4-aminobutyrate [extraorganism-cytosol](secondary symport)
   H+ [extracellular space] + GABA [periplasm] <=> H+ [cytosol] + GABA [cytosol]
   Genes: CR626927_1_462

98. D-galactose transport in via proton symport
   H+ [extracellular space] + Galactose [extracellular space] <=> H+ [cytosol] + Galactose [cytosol]
   Genes: CR626927_1_2279 or CR626927_1_4114 or CR626927_1_4251 or CR626927_1_817

99. D-glucosamine transport via PEP:Pyr PTS
   Phosphoenolpyruvate [cytosol] + GLUM [extracellular space] => Pyruvate [cytosol] + D-Glucosamine phosphate [cytosol]
   Genes: CR626927_1_884

100. Myo-inositol transporter 1
   H+ [extracellular space] + L-Inositol [extracellular space] <=> H+ [cytosol] + L-Inositol [cytosol]

101. Na+/myo-inositol symporter (periplasm)
   Na+ [extracellular space] + L-Inositol [extracellular space] <=> L-Inositol [cytosol] + Na+ [cytosol]

102. potassium irreversible transport via proton symporter, EC 2.A.37.-.-
   H+ [cytosol] + K+ [extracellular space] <=> H+ [extracellular space] + K+ [cytosol]
   Genes: CR626927_1_2110 or CR626927_1_2512 or CR626927_1_2856 or CR626927_1_758

103. D-mannose transport in via proton symport
   H+ [extracellular space] + D-Mannose [extracellular space] <=> H+ [cytosol] + D-Mannose [cytosol]

104. Na(+)-transporting ATPase, EC 3.6.3.7, 7.2.2.1, 7.2.2.3
   H2O [cytosol] + ATP [cytosol] + Na+ [cytosol] => H+ [cytosol] + ADP [cytosol] + Phosphate [cytosol] + Na+ [extracellular space]
   Genes: CR626927_1_1526 or CR626927_1_159 or CR626927_1_1974 or CR626927_1_1975 or CR626927_1_1978 or CR626927_1_1979 or CR626927_1_2136 or CR626927_1_2143 or CR626927_1_225 or CR626927_1_2682 or CR626927_1_2751 or CR626927_1_3058 or CR626927_1_3061 or CR626927_1_3276 or CR626927_1_4079

105. diphosphate transport in via ABC system
   H2O [cytosol] + ATP [cytosol] + PPi [extracellular space] => H+ [cytosol] + ADP [cytosol] + Phosphate [cytosol] + PPi [cytosol]
   Genes: CR626927_1_225

106. D-sorbitol transport in via proton symport
   H+ [extracellular space] + Sorbitol [extracellular space] <=> H+ [cytosol] + Sorbitol [cytosol]
   Genes: CR626927_1_4114

107. D-xylose transport in via proton symport
   H+ [extracellular space] + Xylose [extracellular space] <=> H+ [cytosol] + Xylose [cytosol]
   Genes: CR626927_1_738 or CR626927_1_817

108. Xanthosine transport via proton symport
   H+ [extracellular space] + Xanthosine [extracellular space] <=> H+ [cytosol] + Xanthosine [cytosol]
   Genes: CR626927_1_901

109. L-fucose transport via proton symport
   H+ [extracellular space] + L-Fucose [extracellular space] <=> H+ [cytosol] + L-Fucose [cytosol]
   Genes: CR626927_1_206

110. L-aspartate transport via ABC system (periplasm), EC 3.6.3.21
   H2O [cytosol] + ATP [cytosol] + L-Aspartate [extracellular space] => H+ [cytosol] + ADP [cytosol] + Phosphate [cytosol] + L-Aspartate [cytosol]
   Genes: CR626927_1_1365 or CR626927_1_21 or CR626927_1_3963

111. D-lactate transport via proton symport (periplasm)
   H+ [extracellular space] + D-Lactate [extracellular space] <=> H+ [cytosol] + D-Lactate [cytosol]
   Genes: CR626927_1_1269 or CR626927_1_1523

112. transport of d-lactate [extraorganism-cytosol](secondary symport)
   H+ [extracellular space] + D-Lactate [periplasm] <=> H+ [cytosol] + D-Lactate [cytosol]
   Genes: CR626927_1_1269 or CR626927_1_1523

113. Mercury (Hg+2) ABC transporter (periplasm)
   H2O [cytosol] + ATP [cytosol] + Hg2+ [cytosol] => H+ [cytosol] + ADP [cytosol] + Phosphate [cytosol] + Hg2+ [extracellular space]
   Genes: CR626927_1_1211 or CR626927_1_1995 or CR626927_1_3795

114. K(+)-importing ATPase, EC 3.6.3.10, 3.6.3.12, 7.2.2.d
   H2O [cytosol] + ATP [cytosol] + K+ [extracellular space] => H+ [cytosol] + ADP [cytosol] + Phosphate [cytosol] + K+ [cytosol]
   Genes: CR626927_1_159 or CR626927_1_4079 or CR626927_1_501 or CR626927_1_502

115. maltotetraose transport via ABC system (periplasm), EC 3.6.3.18, 7.5.2.1
   H2O [cytosol] + ATP [cytosol] + Maltotetraose [extracellular space] => H+ [cytosol] + ADP [cytosol] + Phosphate [cytosol] + Maltotetraose [cytosol]
   Genes: CR626927_1_2674

116. Mg2+-importing ATPase, EC 3.6.3.2, 7.2.2.m
   H2O [cytosol] + ATP [cytosol] + Mg [extracellular space] => H+ [cytosol] + ADP [cytosol] + Phosphate [cytosol] + Mg [cytosol]
   Genes: CR626927_1_159 or CR626927_1_4079

117. maltose transport in via proton symport
   Maltose [extracellular space] + H+ [extracellular space] <=> H+ [cytosol] + Maltose [cytosol]
   Genes: CR626927_1_2674

118. D-fructose transport in via proton symport
   H+ [extracellular space] + D-Fructose [extracellular space] <=> H+ [cytosol] + D-Fructose [cytosol]
   Genes: CR626927_1_3106

119. L-cysteine reversible transport via proton symport
   H+ [extracellular space] + L-Cysteine [extracellular space] <=> H+ [cytosol] + L-Cysteine [cytosol]
   Genes: CR626927_1_145 or CR626927_1_2061 or CR626927_1_2404 or CR626927_1_2636 or CR626927_1_2877 or CR626927_1_3124 or CR626927_1_3284 or CR626927_1_3451 or CR626927_1_3598 or CR626927_1_3784 or CR626927_1_3889 or CR626927_1_578

120. Lead (Pb+2) ABC transporter
   H2O [cytosol] + ATP [cytosol] + Pb [cytosol] => H+ [cytosol] + ADP [cytosol] + Phosphate [cytosol] + Pb [extracellular space]
   Genes: CR626927_1_1211 or CR626927_1_1995 or CR626927_1_3795

121. H+/K+ gastric/non-gastric P-ATPase and ABC ATPase
   H2O [cytosol] + ATP [cytosol] + K+ [extracellular space] => ADP [cytosol] + Phosphate [cytosol] + H+ [extracellular space] + K+ [cytosol]
   Genes: CR626927_1_159 or CR626927_1_4079 or CR626927_1_501 or CR626927_1_502

122. Na+/K+-exchanging ATPase
   H2O [cytosol] + ATP [cytosol] + Na+ [cytosol] + K+ [extracellular space] => H+ [cytosol] + ADP [cytosol] + Phosphate [cytosol] + Na+ [extracellular space] + K+ [cytosol]
   Genes: CR626927_1_159 or CR626927_1_4079 or CR626927_1_501 or CR626927_1_502

123. potassium sodium antiporter
   Na+ [extracellular space] + K+ [cytosol] <=> Na+ [cytosol] + K+ [extracellular space]
   Genes: CR626927_1_2110 or CR626927_1_2512 or CR626927_1_2856 or CR626927_1_758

124. CoA transporter
   CoA [extracellular space] <=> CoA [cytosol]
   Genes: CR626927_1_305

125. rxn11140
   H2O [cytosol] + ATP [cytosol] + Maltodextrin [extracellular space] => H+ [cytosol] + ADP [cytosol] + Phosphate [cytosol] + Maltodextrin [cytosol]
   Genes: CR626927_1_2674

126. maltodextrin glucosidase, EC 3.2.1.20
   3 H2O + Maltodextrin => 4 D-Glucose  (cytosol)

127. glutamate ABC transporter permease protein, EC 3.6.3.21
   H2O [cytosol] + ATP [cytosol] + L-Glutamate [extracellular space] => H+ [cytosol] + ADP [cytosol] + Phosphate [cytosol] + L-Glutamate [cytosol]
   Genes: CR626927_1_2196 or CR626927_1_462

128. phosphate ABC transporter permease protein
   3 H+ [cytosol] + PPi [cytosol] => 3 H+ [extracellular space] + PPi [extracellular space]
   Genes: CR626927_1_225

129. transport of lactate [extraorganism-cytosol](secondary symport)
   H+ [extracellular space] + L-Lactate [periplasm] <=> H+ [cytosol] + L-Lactate [cytosol]
   Genes: CR626927_1_1269 or CR626927_1_1523

130. L-lactate reversible transport via proton symport
   H+ [extracellular space] + L-Lactate [extracellular space] <=> H+ [cytosol] + L-Lactate [cytosol]
   Genes: CR626927_1_1269 or CR626927_1_1523

131. L-lactate transport out via proton antiport
   L-Lactate [cytosol] + H+ [extracellular space] => H+ [cytosol] + L-Lactate [extracellular space]
   Genes: CR626927_1_1269 or CR626927_1_1523

132. transport of fumarate [extraorganism-cytosol](secondary symport)
   H+ [extracellular space] + Fumarate [periplasm] <=> H+ [cytosol] + Fumarate [cytosol]
   Genes: CR626927_1_21 or CR626927_1_3963

133. Transport of dicarboxylates, extracellular, EC 2.A.56.-.-
   2 H+ [extracellular space] + Fumarate [extracellular space] <=> 2 H+ [cytosol] + Fumarate [cytosol]
   Genes: CR626927_1_21 or CR626927_1_3963

134. FUMt3
   Fumarate [cytosol] + H+ [extracellular space] => H+ [cytosol] + Fumarate [extracellular space]
   Genes: CR626927_1_21 or CR626927_1_3963

135. protoporphyrinogen oxidase (anaerobic), EC 1.3.3.4
   3 Fumarate + ProtoporphyrinogenIX => 3 Succinate + Protoporphyrin  (cytosol)

136. Transport of succinate, extracellular, EC 2.A.56.-.-
   2 H+ [extracellular space] + Succinate [extracellular space] <=> 2 H+ [cytosol] + Succinate [cytosol]
   Genes: CR626927_1_1791 or CR626927_1_21 or CR626927_1_2470 or CR626927_1_2638 or CR626927_1_3532 or CR626927_1_3963

137. succinate transport out via proton antiport (periplasm)
   Succinate [cytosol] + H+ [extracellular space] => H+ [cytosol] + Succinate [extracellular space]
   Genes: CR626927_1_1791 or CR626927_1_21 or CR626927_1_2470 or CR626927_1_2638 or CR626927_1_3532 or CR626927_1_3963

138. Succinate transport via ABC system
   H2O [cytosol] + ATP [cytosol] + Succinate [extracellular space] => H+ [cytosol] + ADP [cytosol] + Phosphate [cytosol] + Succinate [cytosol]
   Genes: CR626927_1_23 or CR626927_1_4266

139. transport of l-tyrosine [extraorganism-cytosol](secondary symport)
   H+ [extracellular space] + L-Tyrosine [periplasm] <=> H+ [cytosol] + L-Tyrosine [cytosol]
   Genes: CR626927_1_1269

140. TYRt6, EC 2.A.3.1.-
   H+ [extracellular space] + L-Tyrosine [extracellular space] <=> H+ [cytosol] + L-Tyrosine [cytosol]
   Genes: CR626927_1_1269

141. L-tyrosine transport in via proton antiport (vacuolar)
   L-Tyrosine [cytosol] + H+ [extracellular space] => H+ [cytosol] + L-Tyrosine [extracellular space]
   Genes: CR626927_1_1269

142. D-Arabinose transport via proton symport
   H+ [extracellular space] + D-Arabinose [extracellular space] <=> H+ [cytosol] + D-Arabinose [cytosol]
   Genes: CR626927_1_2279 or CR626927_1_4251 or CR626927_1_817

143. Cellobiose transport via proton symport
   H+ [extracellular space] + CELB [extracellular space] <=> H+ [cytosol] + CELB [cytosol]
   Genes: CR626927_1_738

144. NADH-Ubiquinone Oxidoreductase (Na+ translocating)
   H+ [cytosol] + NADH [cytosol] + 2 Na+ [cytosol] + Ubiquinone-8 [cytosol] => NAD [cytosol] + 2 Na+ [extracellular space] + Ubiquinol-8 [cytosol]
   Genes: CR626927_1_1269 or CR626927_1_1297 or CR626927_1_2512 or CR626927_1_2513 or CR626927_1_2856 or CR626927_1_3315 or CR626927_1_3444 or CR626927_1_4082 or CR626927_1_758

145. Deoxycholate transporter
   H+ [cytosol] + Deoxycholate [cytosol] <=> H+ [extracellular space] + Deoxycholate [extracellular space]
   Genes: CR626927_1_145 or CR626927_1_2061 or CR626927_1_2404 or CR626927_1_2877 or CR626927_1_3124 or CR626927_1_3284 or CR626927_1_3451 or CR626927_1_3784 or CR626927_1_3889 or CR626927_1_578

146. DHPS transporter
   H+ [extracellular space] + (S)-2,3-Dihydroxypropane-1-sulfonate-e0 [extracellular space] <=> H+ [cytosol] + (S)-2,3-Dihydroxypropane-1-sulfonate-c0 [cytosol]
   Genes: CR626927_1_738

147. H2Ot5
   H2O [extracellular space] <=> H2O [cytosol]

148. Ammonia transport via diffusion
   NH3 [extracellular space] <=> NH3 [cytosol]

149. CO2 transporter via diffusion
   CO2 [extracellular space] <=> CO2 [cytosol]

150. O2 transport via diffusion
   O2 [extracellular space] <=> O2 [cytosol]

151. 5-Methylthio-D-ribose transport in/out via proton symport
   H+ [extracellular space] + 5-Methylthio-D-ribose [extracellular space] <=> H+ [cytosol] + 5-Methylthio-D-ribose [cytosol]

152. propionate transp or t in via proton symp or t, EC 2.A.20.-.-
   H+ [extracellular space] + Propionate [extracellular space] <=> H+ [cytosol] + Propionate [cytosol]

153. Urea transport via facilitate diffusion
   Urea [extracellular space] <=> Urea [cytosol]

154. (R)-Propane-1,2-diol transport via diffusion (extracellular to periplasm)
   (R)-1,2-Propanediol [cytosol] <=> (R)-1,2-Propanediol [extracellular space]

155. (S)-Propane-1,2-diol transport via diffusion (extracellular to periplasm)
   1,2-Propanediol [cytosol] <=> 1,2-Propanediol [extracellular space]

156. Cyanide transport via diffusion (extracellular to periplasm)
   HCN [cytosol] <=> HCN [extracellular space]

157. Dimethyl sulfoxide transport via diffusion (extracellular to periplasm)
   DMSO [cytosol] <=> DMSO [extracellular space]

158. Dimethyl sulfide transport via diffusion (extracellular to periplasm)
   Methyl sulfide [cytosol] <=> Methyl sulfide [extracellular space]

159. ethanol transport via diffusion (extracellular to periplasm)
   Ethanol [cytosol] <=> Ethanol [extracellular space]

160. Glyceraldehyde transport via diffusion (extracellular to periplasm)
   D-Glyceraldehyde [cytosol] <=> D-Glyceraldehyde [extracellular space]

161. hydrogen peroxide transport via diffusion (external)
   H2O2 [cytosol] <=> H2O2 [extracellular space]

162. h2s transport (periplasm)
   H+ [cytosol] + H2S [cytosol] <=> H+ [extracellular space] + H2S [extracellular space]

163. hydrogen transport via diffusion (extracellular to periplasm)
   H2 [cytosol] <=> H2 [extracellular space]

164. Indole transport via diffusion (extracellular to periplasm)
   indol [cytosol] <=> indol [extracellular space]

165. molybdate transport via diffusion (extracellular to periplasm)
   Molybdate [cytosol] <=> Molybdate [extracellular space]

166. nitrious oxide transport via diffusion (extracellular to periplasm)
   Nitrous oxide [cytosol] <=> Nitrous oxide [extracellular space]

167. nitric oxide transport via diffusion (extracellular to periplasm)
   NO [cytosol] <=> NO [extracellular space]

168. propanal transport via diffusion (extracellular to periplasm)
   Propanal [cytosol] <=> Propanal [extracellular space]

169. Trimethylamine N-oxide transport via diffusion (extracellular to periplasm)
   (CH3)3NO [cytosol] <=> (CH3)3NO [extracellular space]

170. Methanethiol Transport
   MTTL [extracellular space] <=> MTTL [cytosol]

171. Methane Transport
   Methane [extracellular space] <=> Methane [cytosol]

172. CO transporter via diffusion
   H+ [extracellular space] + CO [cytosol] <=> H+ [cytosol] + CO [extracellular space]

173. Methanol diffusion
   Methanol [extracellular space] <=> Methanol [cytosol]

174. methanol:NAD+ oxidoreductase, EC 1.1.1.244
   NAD + Methanol <=> H+ + NADH + Formaldehyde  (cytosol)

175. formaldehyde transport via diffusion (extracellular to periplasm)
   Formaldehyde [cytosol] <=> Formaldehyde [extracellular space]

176. Nitrogen exchange, diffusion
   N2 [extracellular space] <=> N2 [cytosol]

177. Ex16
   hn [extracellular space] <=> hn [cytosol]

178. TrnRxn_cpd03662
   n-Butanol [cytosol] <=> n-Butanol [extracellular space]

179. Acetone diffusion
   Acetone [cytosol] <=> Acetone [extracellular space]

180. rxn90023_c0
   1,3-Propanediol [cytosol] <=> 1,3-Propanediol [extracellular space]

181. skatole diffusion
   Skatole [extracellular space] <=> Skatole [cytosol]

182. Butyrate transport via proton symport, reversible
   H+ [extracellular space] + Butyrate [extracellular space] <=> H+ [cytosol] + Butyrate [cytosol]

183. UTP:alpha-D-glucose-1-phosphate uridylyltransferase, EC 2.7.7.64, 2.7.7.9
   UTP + Glucose-1-phosphate <=> PPi + UDP-glucose  (cytosol)

184. galactosyltransferase I (LPS core synthesis)
   UDP-glucose + glucosyl-inner core oligosaccharide lipid A <=> UDP + galactosyl-glucosyl-inner core oligosaccharide lipid A  (cytosol)

185. glucosyltransferase II (LPS core synthesis)
   UDP-glucose + galactosyl-glucosyl-inner core oligosaccharide lipid A <=> UDP + glucosyl-galactosyl-glucosyl-inner core oligosaccharide lipid A  (cytosol)

186. glucosyltransferase III (LPS core synthesis)
   UDP-glucose + glucosyl-galactosyl-glucosyl-inner core oligosaccharide lipid A <=> UDP + glucosyl-glucosyl-galactosyl-glucosyl-inner core oligosaccharide lipid A  (cytosol)